Carnobacterium_maltaromaticum_A35_bc79_testmultiplegenomes (TheMEMOLab/SalmonMicrobialGenomeAtlas_SMGA): Propanoate metabolism
Organism: Carnobacterium maltaromaticum
6 reactions and 15 genes.
The model file names no subsystems; reactions are grouped by the subsystem or pathway that their identifiers have in BiGG, VMH, KEGG or MetaCyc, so a group may be only a fragment of its pathway.

reaction | equation | compartment | EC | gene rule | PMID
glycerone phosphate phosphate lyase methylglyoxal forming | Dihydroxyacetone phosphate → Phosphate + Methylglyoxal | cytosol | 4.2.3.3 | Carnobacterium_maltaromaticum_A35_bc79__testmultiplegenomes.RAST.CDS.3337 | -
R02528 | H+ + Nicotinamide adenine dinucleotide phosphate - reduced + Methylglyoxal ⇌ Nicotinamide adenine dinucleotide phosphate + Acetol cytosol | cytosol | 1.1.1.- | Carnobacterium_maltaromaticum_A35_bc79__testmultiplegenomes.RAST.CDS.1306 | -
Acetoacetyl CoA acetate CoA transferase | Acetoacetyl-CoA + Acetate → Acetyl-CoA + Acetoacetate | cytosol | 2.8.3.-, 2.8.3.8 | Carnobacterium_maltaromaticum_A35_bc79__testmultiplegenomes.RAST.CDS.1048 or Carnobacterium_maltaromaticum_A35_bc79__testmultiplegenomes.RAST.CDS.1049 | -
Propane 1 3 diol NAD plus 1 oxidoreductase | H+ + Nicotinamide adenine dinucleotide - reduced + Propanal ⇌ Nicotinamide adenine dinucleotide + 1-Propanol | cytosol | 1.1.1.1, 1.1.1.202 | Carnobacterium_maltaromaticum_A35_bc79__testmultiplegenomes.RAST.CDS.2458 or Carnobacterium_maltaromaticum_A35_bc79__testmultiplegenomes.RAST.CDS.631 or Carnobacterium_maltaromaticum_A35_bc79__testmultiplegenomes.RAST.CDS.171 or Carnobacterium_maltaromaticum_A35_bc79__testmultiplegenomes.RAST.CDS.1780 or Carnobacterium_maltaromaticum_A35_bc79__testmultiplegenomes.RAST.CDS.630 or Carnobacterium_maltaromaticum_A35_bc79__testmultiplegenomes.RAST.CDS.524 | -
propanoyl CoA formate C propanoyltransferase | Coenzyme A + 2-Oxobutanoate ⇌ Formate + Propanoyl-CoA | cytosol | 2.3.1.-, 2.3.1.54 | Carnobacterium_maltaromaticum_A35_bc79__testmultiplegenomes.RAST.CDS.1925 or Carnobacterium_maltaromaticum_A35_bc79__testmultiplegenomes.RAST.CDS.1924 or Carnobacterium_maltaromaticum_A35_bc79__testmultiplegenomes.RAST.CDS.1923 | -
propanoyl CoA phosphate propanoyltransferase | Phosphate + Propanoyl-CoA ⇌ Coenzyme A + Propanoyl phosphate | cytosol | 2.3.1.-, 2.3.1.222, 2.3.1.8 | Carnobacterium_maltaromaticum_A35_bc79__testmultiplegenomes.RAST.CDS.700 or Carnobacterium_maltaromaticum_A35_bc79__testmultiplegenomes.RAST.CDS.701 | -

Genes: Carnobacterium_maltaromaticum_A35_bc79__testmultiplegenomes.RAST.CDS.700, Carnobacterium_maltaromaticum_A35_bc79__testmultiplegenomes.RAST.CDS.701, Carnobacterium_maltaromaticum_A35_bc79__testmultiplegenomes.RAST.CDS.3337, Carnobacterium_maltaromaticum_A35_bc79__testmultiplegenomes.RAST.CDS.1048, Carnobacterium_maltaromaticum_A35_bc79__testmultiplegenomes.RAST.CDS.1049, Carnobacterium_maltaromaticum_A35_bc79__testmultiplegenomes.RAST.CDS.2458, Carnobacterium_maltaromaticum_A35_bc79__testmultiplegenomes.RAST.CDS.631, Carnobacterium_maltaromaticum_A35_bc79__testmultiplegenomes.RAST.CDS.171, Carnobacterium_maltaromaticum_A35_bc79__testmultiplegenomes.RAST.CDS.1780, Carnobacterium_maltaromaticum_A35_bc79__testmultiplegenomes.RAST.CDS.630, Carnobacterium_maltaromaticum_A35_bc79__testmultiplegenomes.RAST.CDS.524, Carnobacterium_maltaromaticum_A35_bc79__testmultiplegenomes.RAST.CDS.1306, Carnobacterium_maltaromaticum_A35_bc79__testmultiplegenomes.RAST.CDS.1925, Carnobacterium_maltaromaticum_A35_bc79__testmultiplegenomes.RAST.CDS.1924, Carnobacterium_maltaromaticum_A35_bc79__testmultiplegenomes.RAST.CDS.1923